Model Exported from COBRA Toolbox (esig626/Metabolic_Networks): Transport, extracellular (part 1 of 5)
Organism: Homo sapiens
850 reactions and 154 genes.

reaction | equation | compartment | EC | gene rule | PMID
34DHPHEt: 3,4-Dihydroxy-L-phenylalanine transport | 3,4-Dihydroxy-L-phenylalanine [extracellular space] <-> 3,4-Dihydroxy-L-phenylalanine [cytoplasm] | several | - | SLC16A10 | -
34DHPHELAT1tc: Transport of 3,4-Dihydroxy-L-phenylalanine by LAT1 in association with 4F2hc, across the apical surface of the memebranes. | 3,4-Dihydroxy-L-phenylalanine [extracellular space] + L-Leucine [cytoplasm] <-> 3,4-Dihydroxy-L-phenylalanine [cytoplasm] + L-Leucine [extracellular space] | several | - | SLC7A5 and SLC3A2 | -
LEUt4: L-leucine transport in via sodium symport | Sodium [extracellular space] + L-Leucine [extracellular space] <-> Sodium [cytoplasm] + L-Leucine [cytoplasm] | several | - | SLC38A1 or SLC7A3 or SLC3A2 or SLC7A2 or SLC7A1 or SLC6A14 or SLC38A4 or (SLC6A19 and CLTRN) or (SLC6A19 and ACE2) | -
LEUtec: L-leucine transport via diffusion | L-Leucine [extracellular space] <-> L-Leucine [cytoplasm] | several | - | SLC43A1 or SLC43A2 | -
METLEUex: Methionine/Leucine exchange (Met in) | L-Leucine [cytoplasm] + L-Methionine [extracellular space] <-> L-Methionine [cytoplasm] + L-Leucine [extracellular space] | several | - | SLC3A2 and SLC7A5 | -
r1551: Amino Acid-Polyamine-Organocation (APC) TCDB:2.A.3.8.1 | Glycine [extracellular space] + L-Leucine [cytoplasm] <-> Glycine [cytoplasm] + L-Leucine [extracellular space] | several | - | SLC7A5 | -
ALAGLYexR: L-alanine/glycine reversible exchange | L-Alanine [extracellular space] + Glycine [cytoplasm] <-> L-Alanine [cytoplasm] + Glycine [extracellular space] | several | - | SLC7A10 and SLC3A2 | -
ALAASNNaEx: L-alanine/L-asparagine Na-dependent exchange (Ala-L in) | Sodium [extracellular space] + L-Alanine [extracellular space] + L-Asparagine [cytoplasm] <-> Sodium [cytoplasm] + L-Alanine [cytoplasm] + L-Asparagine [extracellular space] | several | - | SLC1A5 | -
ALACYSNaEx: L-alanine/L-cysteine Na-dependent exchange (Ala-L in) | Sodium [extracellular space] + L-Alanine [extracellular space] + L-Cysteine [cytoplasm] <-> Sodium [cytoplasm] + L-Alanine [cytoplasm] + L-Cysteine [extracellular space] | several | - | SLC1A4 or SLC1A5 | -
ALAGLNexR: L-alanine/glutamine reversible exchange | L-Alanine [extracellular space] + L-Glutamine [cytoplasm] <-> L-Alanine [cytoplasm] + L-Glutamine [extracellular space] | several | - | SLC3A2 and SLC7A10 | -
ALAGLNNaEx: L-alanine/L-glutamine Na-dependent exchange (Ala-L in) | Sodium [extracellular space] + L-Alanine [extracellular space] + L-Glutamine [cytoplasm] <-> Sodium [cytoplasm] + L-Alanine [cytoplasm] + L-Glutamine [extracellular space] | several | - | SLC1A5 | -
ALASERNaEx: L-alanine/L-serine Na-dependent exchange (Ala-L in) | Sodium [extracellular space] + L-Alanine [extracellular space] + L-Serine [cytoplasm] <-> Sodium [cytoplasm] + L-Alanine [cytoplasm] + L-Serine [extracellular space] | several | - | SLC1A4 or SLC1A5 | -
ALAt4: Alanine-Sodium symporter | Sodium [extracellular space] + L-Alanine [extracellular space] <-> Sodium [cytoplasm] + L-Alanine [cytoplasm] | several | - | SLC38A2 or SLC7A2 or SLC6A14 or SLC7A1 or SLC38A1 or SLC38A4 or SLC7A3 or (SLC6A19 and CLTRN) or (SLC6A19 and ACE2) | -
ALATHRNaEx: L-alanine/L-threonine Na-dependent exchange (Ala-L in) | Sodium [extracellular space] + L-Alanine [extracellular space] + L-Threonine [cytoplasm] <-> Sodium [cytoplasm] + L-Alanine [cytoplasm] + L-Threonine [extracellular space] | several | - | SLC1A4 or SLC1A5 | -
ALAtN1: Alanine transport (Na, H coupled) | H+ [cytoplasm] + 2 Sodium [extracellular space] + L-Alanine [extracellular space] <-> H+ [extracellular space] + 2 Sodium [cytoplasm] + L-Alanine [cytoplasm] | several | - | SLC38A5 or SLC38A3 | -
ASNALANaEx: L-alanine/L-asparagine Na-dependent exchange (Asn-L in) | Sodium [extracellular space] + L-Alanine [cytoplasm] + L-Asparagine [extracellular space] <-> Sodium [cytoplasm] + L-Alanine [extracellular space] + L-Asparagine [cytoplasm] | several | - | SLC1A5 | -
CYSALANaEx: L-alanine/L-cysteine Na-dependent exchange (Cys-L in) | Sodium [extracellular space] + L-Alanine [cytoplasm] + L-Cysteine [extracellular space] <-> Sodium [cytoplasm] + L-Alanine [extracellular space] + L-Cysteine [cytoplasm] | several | - | SLC1A4 or SLC1A5 | -
GLNALANaEx: L-alanine/L-glutamine Na-dependent exchange (Gln-L in) | Sodium [extracellular space] + L-Alanine [cytoplasm] + L-Glutamine [extracellular space] <-> Sodium [cytoplasm] + L-Alanine [extracellular space] + L-Glutamine [cytoplasm] | several | - | SLC1A5 | -
SERALANaEx: L-alanine/L-serine Na-dependent exchange (Ser-L in) | Sodium [extracellular space] + L-Alanine [cytoplasm] + L-Serine [extracellular space] <-> Sodium [cytoplasm] + L-Alanine [extracellular space] + L-Serine [cytoplasm] | several | - | SLC1A4 or SLC1A5 | -
THRALANaEx: L-alanine/L-threonine Na-dependent exchange (Thr-L in) | Sodium [extracellular space] + L-Alanine [cytoplasm] + L-Threonine [extracellular space] <-> Sodium [cytoplasm] + L-Alanine [extracellular space] + L-Threonine [cytoplasm] | several | - | SLC1A4 or SLC1A5 | -
r1559: Amino Acid-Polyamine-Organocation (APC) TCDB:2.A.3.8.1 | L-Alanine [extracellular space] + L-Serine [cytoplasm] <-> L-Alanine [cytoplasm] + L-Serine [extracellular space] | several | - | SLC7A5 | -
r1560: Amino Acid-Polyamine-Organocation (APC) TCDB:2.A.3.8.1 | L-Alanine [extracellular space] + L-Methionine [cytoplasm] <-> L-Alanine [cytoplasm] + L-Methionine [extracellular space] | several | - | SLC7A5 | -
r1561: Amino Acid-Polyamine-Organocation (APC) TCDB:2.A.3.8.1 | L-Alanine [extracellular space] + L-Tryptophan [cytoplasm] <-> L-Alanine [cytoplasm] + L-Tryptophan [extracellular space] | several | - | SLC7A5 | -
r1562: Amino Acid-Polyamine-Organocation (APC) TCDB:2.A.3.8.1 | L-Alanine [extracellular space] + L-Phenylalanine [cytoplasm] <-> L-Alanine [cytoplasm] + L-Phenylalanine [extracellular space] | several | - | SLC7A5 | -
r1563: Amino Acid-Polyamine-Organocation (APC) TCDB:2.A.3.8.1 | L-Alanine [extracellular space] + L-Tyrosine [cytoplasm] <-> L-Alanine [cytoplasm] + L-Tyrosine [extracellular space] | several | - | SLC7A5 | -
r1564: Amino Acid-Polyamine-Organocation (APC) TCDB:2.A.3.8.1 | L-Alanine [extracellular space] + L-Cysteine [cytoplasm] <-> L-Alanine [cytoplasm] + L-Cysteine [extracellular space] | several | - | SLC7A5 | -
r1565: Amino Acid-Polyamine-Organocation (APC) TCDB:2.A.3.8.1 | L-Alanine [extracellular space] + L-Leucine [cytoplasm] <-> L-Alanine [cytoplasm] + L-Leucine [extracellular space] | several | - | SLC7A5 | -
r1566: Amino Acid-Polyamine-Organocation (APC) TCDB:2.A.3.8.1 | L-Alanine [extracellular space] + L-Proline [cytoplasm] <-> L-Alanine [cytoplasm] + L-Proline [extracellular space] | several | - | SLC7A5 | -
r1567: Amino Acid-Polyamine-Organocation (APC) TCDB:2.A.3.8.1 | L-Alanine [extracellular space] + L-Asparagine [cytoplasm] <-> L-Alanine [cytoplasm] + L-Asparagine [extracellular space] | several | - | SLC7A5 | -
r1568: Amino Acid-Polyamine-Organocation (APC) TCDB:2.A.3.8.1 | L-Alanine [extracellular space] + L-Valine [cytoplasm] <-> L-Alanine [cytoplasm] + L-Valine [extracellular space] | several | - | SLC7A5 | -
r1569: Amino Acid-Polyamine-Organocation (APC) TCDB:2.A.3.8.1 | L-Alanine [extracellular space] + L-Threonine [cytoplasm] <-> L-Alanine [cytoplasm] + L-Threonine [extracellular space] | several | - | SLC7A5 | -
r1570: Amino Acid-Polyamine-Organocation (APC) TCDB:2.A.3.8.1 | L-Alanine [extracellular space] + L-Homoserine [cytoplasm] <-> L-Alanine [cytoplasm] + L-Homoserine [extracellular space] | several | - | SLC7A5 | -
r1571: Amino Acid-Polyamine-Organocation (APC) TCDB:2.A.3.8.1 | L-Alanine [extracellular space] + L-Isoleucine [cytoplasm] <-> L-Alanine [cytoplasm] + L-Isoleucine [extracellular space] | several | - | SLC7A5 | -
r1672: Y+LAT2 Utilized transport | Sodium [extracellular space] + L-Alanine [cytoplasm] + Glycine [extracellular space] <-> Sodium [cytoplasm] + L-Alanine [extracellular space] + Glycine [cytoplasm] | several | - | SLC7A6 | -
r1687: Y+LAT2 Utilized transport | Sodium [extracellular space] + L-Alanine [extracellular space] + Glycine [cytoplasm] <-> Sodium [cytoplasm] + L-Alanine [cytoplasm] + Glycine [extracellular space] | several | - | SLC7A6 | -
r1690: Y+LAT2 Utilized transport | Sodium [extracellular space] + L-Alanine [extracellular space] + L-Methionine [cytoplasm] <-> Sodium [cytoplasm] + L-Alanine [cytoplasm] + L-Methionine [extracellular space] | several | - | SLC7A6 | -
r1691: Y+LAT2 Utilized transport | Sodium [extracellular space] + L-Alanine [extracellular space] + L-Tryptophan [cytoplasm] <-> Sodium [cytoplasm] + L-Alanine [cytoplasm] + L-Tryptophan [extracellular space] | several | - | SLC7A6 | -
r1692: Y+LAT2 Utilized transport | Sodium [extracellular space] + L-Alanine [extracellular space] + L-Phenylalanine [cytoplasm] <-> Sodium [cytoplasm] + L-Alanine [cytoplasm] + L-Phenylalanine [extracellular space] | several | - | SLC7A6 | -
r1693: Y+LAT2 Utilized transport | Sodium [extracellular space] + L-Alanine [extracellular space] + L-Tyrosine [cytoplasm] <-> Sodium [cytoplasm] + L-Alanine [cytoplasm] + L-Tyrosine [extracellular space] | several | - | SLC7A6 | -
r1695: Y+LAT2 Utilized transport | Sodium [extracellular space] + L-Alanine [extracellular space] + L-Leucine [cytoplasm] <-> Sodium [cytoplasm] + L-Alanine [cytoplasm] + L-Leucine [extracellular space] | several | - | SLC7A6 | -
r1696: Y+LAT2 Utilized transport | Sodium [extracellular space] + L-Alanine [extracellular space] + L-Proline [cytoplasm] <-> Sodium [cytoplasm] + L-Alanine [cytoplasm] + L-Proline [extracellular space] | several | - | SLC7A6 | -
r1698: Y+LAT2 Utilized transport | Sodium [extracellular space] + L-Alanine [extracellular space] + L-Valine [cytoplasm] <-> Sodium [cytoplasm] + L-Alanine [cytoplasm] + L-Valine [extracellular space] | several | - | SLC7A6 | -
r1700: Y+LAT2 Utilized transport | Sodium [extracellular space] + L-Alanine [extracellular space] + L-Homoserine [cytoplasm] <-> Sodium [cytoplasm] + L-Alanine [cytoplasm] + L-Homoserine [extracellular space] | several | - | SLC7A6 | -
r1701: Y+LAT2 Utilized transport | Sodium [extracellular space] + L-Alanine [extracellular space] + L-Isoleucine [cytoplasm] <-> Sodium [cytoplasm] + L-Alanine [cytoplasm] + L-Isoleucine [extracellular space] | several | - | SLC7A6 | -
r1733: Y+LAT2 Utilized transport | Sodium [extracellular space] + L-Alanine [cytoplasm] + L-Methionine [extracellular space] <-> Sodium [cytoplasm] + L-Alanine [extracellular space] + L-Methionine [cytoplasm] | several | - | SLC7A6 | -
r1748: Y+LAT2 Utilized transport | Sodium [extracellular space] + L-Alanine [cytoplasm] + L-Tryptophan [extracellular space] <-> Sodium [cytoplasm] + L-Alanine [extracellular space] + L-Tryptophan [cytoplasm] | several | - | SLC7A6 | -
r1763: Y+LAT2 Utilized transport | Sodium [extracellular space] + L-Alanine [cytoplasm] + L-Phenylalanine [extracellular space] <-> Sodium [cytoplasm] + L-Alanine [extracellular space] + L-Phenylalanine [cytoplasm] | several | - | SLC7A6 | -
r1778: Y+LAT2 Utilized transport | Sodium [extracellular space] + L-Alanine [cytoplasm] + L-Tyrosine [extracellular space] <-> Sodium [cytoplasm] + L-Alanine [extracellular space] + L-Tyrosine [cytoplasm] | several | - | SLC7A6 | -
r1808: Y+LAT2 Utilized transport | Sodium [extracellular space] + L-Alanine [cytoplasm] + L-Leucine [extracellular space] <-> Sodium [cytoplasm] + L-Alanine [extracellular space] + L-Leucine [cytoplasm] | several | - | SLC7A6 | -
r1823: Y+LAT2 Utilized transport | Sodium [extracellular space] + L-Alanine [cytoplasm] + L-Proline [extracellular space] <-> Sodium [cytoplasm] + L-Alanine [extracellular space] + L-Proline [cytoplasm] | several | - | SLC7A6 | -
r1853: Y+LAT2 Utilized transport | Sodium [extracellular space] + L-Alanine [cytoplasm] + L-Valine [extracellular space] <-> Sodium [cytoplasm] + L-Alanine [extracellular space] + L-Valine [cytoplasm] | several | - | SLC7A6 | -
r1883: Y+LAT2 Utilized transport | Sodium [extracellular space] + L-Alanine [cytoplasm] + L-Homoserine [extracellular space] <-> Sodium [cytoplasm] + L-Alanine [extracellular space] + L-Homoserine [cytoplasm] | several | - | SLC7A6 | -
r1898: Y+LAT2 Utilized transport | Sodium [extracellular space] + L-Alanine [cytoplasm] + L-Isoleucine [extracellular space] <-> Sodium [cytoplasm] + L-Alanine [extracellular space] + L-Isoleucine [cytoplasm] | several | - | SLC7A6 | -
r1917: Y+LAT2 Utilized transport | Sodium [extracellular space] + L-Alanine [extracellular space] + L-Lysine [cytoplasm] <-> Sodium [cytoplasm] + L-Alanine [cytoplasm] + L-Lysine [extracellular space] | several | - | SLC7A6 | -
r1918: Y+LAT2 Utilized transport | Sodium [extracellular space] + L-Alanine [extracellular space] + L-Arginine [cytoplasm] <-> Sodium [cytoplasm] + L-Alanine [cytoplasm] + L-Arginine [extracellular space] | several | - | SLC7A6 | -
r1919: Y+LAT2 Utilized transport | Sodium [extracellular space] + Ornithine [cytoplasm] + L-Alanine [extracellular space] <-> Sodium [cytoplasm] + L-Alanine [cytoplasm] + Ornithine [extracellular space] | several | - | SLC7A6 | -
r1920: Y+LAT2 Utilized transport | Sodium [extracellular space] + L-Alanine [extracellular space] + L-Histidine [cytoplasm] <-> Sodium [cytoplasm] + L-Alanine [cytoplasm] + L-Histidine [extracellular space] | several | - | SLC7A6 | -
r1921: Y+LAT2 Utilized transport | Sodium [extracellular space] + L-Alanine [extracellular space] + L-Citrulline [cytoplasm] <-> Sodium [cytoplasm] + L-Alanine [cytoplasm] + L-Citrulline [extracellular space] | several | - | SLC7A6 | -
r1993: Amino Acid-Polyamine-Organocation (APC) TCDB:2.A.3.8.15 | L-Alanine [cytoplasm] + L-Lysine [extracellular space] <-> L-Alanine [extracellular space] + L-Lysine [cytoplasm] | several | - | SLC7A9 | -
r2009: Amino Acid-Polyamine-Organocation (APC) TCDB:2.A.3.8.15 | L-Alanine [cytoplasm] + L-Arginine [extracellular space] <-> L-Alanine [extracellular space] + L-Arginine [cytoplasm] | several | - | SLC7A9 | -
r2041: Amino Acid-Polyamine-Organocation (APC) TCDB:2.A.3.8.15 | L-Alanine [cytoplasm] + L-Histidine [extracellular space] <-> L-Alanine [extracellular space] + L-Histidine [cytoplasm] | several | - | SLC7A9 | -
r2057: Amino Acid-Polyamine-Organocation (APC) TCDB:2.A.3.8.15 | L-Alanine [cytoplasm] + L-Citrulline [extracellular space] <-> L-Alanine [extracellular space] + L-Citrulline [cytoplasm] | several | - | SLC7A9 | -
ALAATB0tc: Transport of L-Alanine into the intestinal cells by ATB0 transporter | 2 Sodium [extracellular space] + L-Alanine [extracellular space] + Chloride [extracellular space] <-> 2 Sodium [cytoplasm] + L-Alanine [cytoplasm] + Chloride [cytoplasm] | several | - | SLC6A14 | -
ALAyLATthc: Transport of Alanine by y+LAT1 or y+LAT2 with co-transporter of h in small intestine and kidney | H+ [extracellular space] + L-Alanine [extracellular space] + L-Arginine [cytoplasm] <-> H+ [cytoplasm] + L-Alanine [cytoplasm] + L-Arginine [extracellular space] | several | - | (SLC3A2 and SLC7A6) or (SLC7A7 and SLC3A2) | -
ORNALArBATtc: Transport of L-Ornithine into the cell in exchange for L-Alanine by b0,+AT transporter at the apical surfaces of the membranes of small intestine and renal cells. | L-Alanine [cytoplasm] + Ornithine [extracellular space] <-> Ornithine [cytoplasm] + L-Alanine [extracellular space] | several | - | SLC7A9 and SLC3A1 | -
4HPROLTASCT1: Exit of hydroxy-proline across the basolateral surface of enterocytes | Sodium [extracellular space] + L-Alanine [extracellular space] + Trans 4 Hydroxy L proline C5H9NO3 [cytoplasm] <-> Sodium [cytoplasm] + L-Alanine [cytoplasm] + Trans 4 Hydroxy L proline C5H9NO3 [extracellular space] | several | - | SLC1A4 | -
4OHPROIMINOtc: Transport of L-OH-Proline by the apical IMINO amino acid transporters in kidney and intestine | 2 Sodium [extracellular space] + Chloride [extracellular space] + Trans 4 Hydroxy L proline C5H9NO3 [extracellular space] <-> 2 Sodium [cytoplasm] + Chloride [cytoplasm] + Trans 4 Hydroxy L proline C5H9NO3 [cytoplasm] | several | - | SLC6A20 and CLTRN | -
CLFORtex: Chloride transport via formate countertransport | Chloride [extracellular space] + 2 Formate [cytoplasm] <-> Chloride [cytoplasm] + 2 Formate [extracellular space] | several | - | SLC26A4 | -
CLHCO3tex2: Chloride transport via bicarbonate countertransport (2:1) | Bicarbonate [cytoplasm] + 2 Chloride [extracellular space] <-> Bicarbonate [extracellular space] + 2 Chloride [cytoplasm] | several | - | SLC26A6 or SLC26A6 or SLC26A6 | -
CLOHtex2: Chloride transport via hydroxide countertransport (2:1) | H2O [cytoplasm] + 2 Chloride [extracellular space] <-> H2O [extracellular space] + 2 Chloride [cytoplasm] | several | - | SLC26A6 or SLC26A6 or SLC26A6 | -
CLOXAtex2: Chloride transport via oxalate countertransport (2:1) | 2 Chloride [extracellular space] + Oxalate [cytoplasm] <-> 2 Chloride [cytoplasm] + Oxalate [extracellular space] | several | - | SLC26A6 or SLC26A6 or SLC26A6 | -
GLYt7_211_r: GLYt7 LPAREN 211 RPAREN r | 2 Sodium [extracellular space] + Glycine [extracellular space] + Chloride [extracellular space] <-> 2 Sodium [cytoplasm] + Glycine [cytoplasm] + Chloride [cytoplasm] | several | - | SLC6A9 or SLC6A9 | -
HCO3_CLt: Bicarbonate transport (Cl-/HCO3- exchange) | Bicarbonate [extracellular space] + Chloride [cytoplasm] <-> Bicarbonate [cytoplasm] + Chloride [extracellular space] | several | - | SLC4A2 or SLC4A9 or SLC4A1 or SLC4A3 or SLC4A3 | -
KCC2t: K+-Cl- cotransporter (NH4+) | Ammonium [extracellular space] + Chloride [extracellular space] <-> Ammonium [cytoplasm] + Chloride [cytoplasm] | several | - | SLC12A4 or SLC12A7 or SLC12A6 | -
NAHCO3_HCLt: Bicarbonate transport (HCl/NaHCO3 exchange) | H+ [cytoplasm] + Bicarbonate [extracellular space] + Sodium [extracellular space] + Chloride [cytoplasm] <-> H+ [extracellular space] + Bicarbonate [cytoplasm] + Sodium [cytoplasm] + Chloride [extracellular space] | several | - | SLC4A8 or SLC4A10 | -
NCCt: Na+-Cl- cotransport | Sodium [extracellular space] + Chloride [extracellular space] <-> Sodium [cytoplasm] + Chloride [cytoplasm] | several | - | SLC12A3 | -
NKCC2t: Na+-K+-Cl- cotransport (NH4+) | Sodium [extracellular space] + Ammonium [extracellular space] + 2 Chloride [extracellular space] <-> Ammonium [cytoplasm] + Sodium [cytoplasm] + 2 Chloride [cytoplasm] | several | - | SLC12A1 or SLC12A2 | -
SO4CLtex2: Sulfate transport via chloride countertransport (2:1) | Chloride [cytoplasm] + 2 Sulfate [extracellular space] <-> Chloride [extracellular space] + 2 Sulfate [cytoplasm] | several | - | SLC26A6 or SLC26A6 or SLC26A6 | -
GLYt7_311_r: GLYt7 LPAREN 311 RPAREN r | 3 Sodium [extracellular space] + Glycine [extracellular space] + Chloride [extracellular space] <-> 3 Sodium [cytoplasm] + Glycine [cytoplasm] + Chloride [cytoplasm] | several | - | SLC6A5 | -
ARGATB0tc: Transport of L-Arginine into the intestinal cells by ATB0 transporter | 2 Sodium [extracellular space] + L-Arginine [extracellular space] + Chloride [extracellular space] <-> 2 Sodium [cytoplasm] + L-Arginine [cytoplasm] + Chloride [cytoplasm] | several | - | SLC6A14 | -
ARGLYSex: Arginine/Lysine exchanger (Arg in) | L-Lysine [cytoplasm] + L-Arginine [extracellular space] <-> L-Lysine [extracellular space] + L-Arginine [cytoplasm] | several | - | SLC7A6 and SLC3A2 | -
ARGt4: L-arginine transport in via sodium symport | Sodium [extracellular space] + L-Arginine [extracellular space] <-> Sodium [cytoplasm] + L-Arginine [cytoplasm] | several | - | SLC6A14 | -
r1668: Y+LAT2 Utilized transport | L-Arginine [extracellular space] + L-Histidine [cytoplasm] <-> L-Arginine [cytoplasm] + L-Histidine [extracellular space] | several | - | SLC7A6 | -
r1669: Y+LAT2 Utilized transport | L-Arginine [extracellular space] + L-Citrulline [cytoplasm] <-> L-Arginine [cytoplasm] + L-Citrulline [extracellular space] | several | - | SLC7A6 | -
r1913: Y+LAT2 Utilized transport | Sodium [extracellular space] + Glycine [extracellular space] + L-Arginine [cytoplasm] <-> Sodium [cytoplasm] + Glycine [cytoplasm] + L-Arginine [extracellular space] | several | - | SLC7A6 | -
r1923: Y+LAT2 Utilized transport | Sodium [extracellular space] + L-Glutamine [extracellular space] + L-Arginine [cytoplasm] <-> Sodium [cytoplasm] + L-Glutamine [cytoplasm] + L-Arginine [extracellular space] | several | - | SLC7A6 | -
r1928: Y+LAT2 Utilized transport | Sodium [extracellular space] + L-Serine [extracellular space] + L-Arginine [cytoplasm] <-> Sodium [cytoplasm] + L-Serine [cytoplasm] + L-Arginine [extracellular space] | several | - | SLC7A6 | -
r1933: Y+LAT2 Utilized transport | Sodium [extracellular space] + L-Arginine [cytoplasm] + L-Methionine [extracellular space] <-> Sodium [cytoplasm] + L-Arginine [extracellular space] + L-Methionine [cytoplasm] | several | - | SLC7A6 | -
r1938: Y+LAT2 Utilized transport | Sodium [extracellular space] + L-Arginine [cytoplasm] + L-Tryptophan [extracellular space] <-> Sodium [cytoplasm] + L-Arginine [extracellular space] + L-Tryptophan [cytoplasm] | several | - | SLC7A6 | -
r1943: Y+LAT2 Utilized transport | Sodium [extracellular space] + L-Arginine [cytoplasm] + L-Phenylalanine [extracellular space] <-> Sodium [cytoplasm] + L-Arginine [extracellular space] + L-Phenylalanine [cytoplasm] | several | - | SLC7A6 | -
r1948: Y+LAT2 Utilized transport | Sodium [extracellular space] + L-Arginine [cytoplasm] + L-Tyrosine [extracellular space] <-> Sodium [cytoplasm] + L-Arginine [extracellular space] + L-Tyrosine [cytoplasm] | several | - | SLC7A6 | -
r1953: Y+LAT2 Utilized transport | Sodium [extracellular space] + L-Cysteine [extracellular space] + L-Arginine [cytoplasm] <-> Sodium [cytoplasm] + L-Cysteine [cytoplasm] + L-Arginine [extracellular space] | several | - | SLC7A6 | -
r1958: Y+LAT2 Utilized transport | Sodium [extracellular space] + L-Arginine [cytoplasm] + L-Leucine [extracellular space] <-> Sodium [cytoplasm] + L-Arginine [extracellular space] + L-Leucine [cytoplasm] | several | - | SLC7A6 | -
r1963: Y+LAT2 Utilized transport | Sodium [extracellular space] + L-Arginine [cytoplasm] + L-Proline [extracellular space] <-> Sodium [cytoplasm] + L-Arginine [extracellular space] + L-Proline [cytoplasm] | several | - | SLC7A6 | -
r1968: Y+LAT2 Utilized transport | Sodium [extracellular space] + L-Asparagine [extracellular space] + L-Arginine [cytoplasm] <-> Sodium [cytoplasm] + L-Asparagine [cytoplasm] + L-Arginine [extracellular space] | several | - | SLC7A6 | -
r1973: Y+LAT2 Utilized transport | Sodium [extracellular space] + L-Arginine [cytoplasm] + L-Valine [extracellular space] <-> Sodium [cytoplasm] + L-Arginine [extracellular space] + L-Valine [cytoplasm] | several | - | SLC7A6 | -
r1978: Y+LAT2 Utilized transport | Sodium [extracellular space] + L-Threonine [extracellular space] + L-Arginine [cytoplasm] <-> Sodium [cytoplasm] + L-Threonine [cytoplasm] + L-Arginine [extracellular space] | several | - | SLC7A6 | -
r1983: Y+LAT2 Utilized transport | Sodium [extracellular space] + L-Arginine [cytoplasm] + L-Homoserine [extracellular space] <-> Sodium [cytoplasm] + L-Arginine [extracellular space] + L-Homoserine [cytoplasm] | several | - | SLC7A6 | -
r1988: Y+LAT2 Utilized transport | Sodium [extracellular space] + L-Arginine [cytoplasm] + L-Isoleucine [extracellular space] <-> Sodium [cytoplasm] + L-Arginine [extracellular space] + L-Isoleucine [cytoplasm] | several | - | SLC7A6 | -
r2008: Amino Acid-Polyamine-Organocation (APC) TCDB:2.A.3.8.15 | Glycine [cytoplasm] + L-Arginine [extracellular space] <-> Glycine [extracellular space] + L-Arginine [cytoplasm] | several | - | SLC7A9 | -
r2010: Amino Acid-Polyamine-Organocation (APC) TCDB:2.A.3.8.15 | L-Glutamine [cytoplasm] + L-Arginine [extracellular space] <-> L-Glutamine [extracellular space] + L-Arginine [cytoplasm] | several | - | SLC7A9 | -
r2011: Amino Acid-Polyamine-Organocation (APC) TCDB:2.A.3.8.15 | L-Serine [cytoplasm] + L-Arginine [extracellular space] <-> L-Serine [extracellular space] + L-Arginine [cytoplasm] | several | - | SLC7A9 | -
r2012: Amino Acid-Polyamine-Organocation (APC) TCDB:2.A.3.8.15 | L-Arginine [extracellular space] + L-Methionine [cytoplasm] <-> L-Arginine [cytoplasm] + L-Methionine [extracellular space] | several | - | SLC7A9 | -
r2013: Amino Acid-Polyamine-Organocation (APC) TCDB:2.A.3.8.15 | L-Arginine [extracellular space] + L-Tryptophan [cytoplasm] <-> L-Arginine [cytoplasm] + L-Tryptophan [extracellular space] | several | - | SLC7A9 | -
r2014: Amino Acid-Polyamine-Organocation (APC) TCDB:2.A.3.8.15 | L-Arginine [extracellular space] + L-Phenylalanine [cytoplasm] <-> L-Arginine [cytoplasm] + L-Phenylalanine [extracellular space] | several | - | SLC7A9 | -
r2015: Amino Acid-Polyamine-Organocation (APC) TCDB:2.A.3.8.15 | L-Arginine [extracellular space] + L-Tyrosine [cytoplasm] <-> L-Arginine [cytoplasm] + L-Tyrosine [extracellular space] | several | - | SLC7A9 | -
r2016: Amino Acid-Polyamine-Organocation (APC) TCDB:2.A.3.8.15 | L-Cysteine [cytoplasm] + L-Arginine [extracellular space] <-> L-Cysteine [extracellular space] + L-Arginine [cytoplasm] | several | - | SLC7A9 | -
r2017: Amino Acid-Polyamine-Organocation (APC) TCDB:2.A.3.8.15 | L-Arginine [extracellular space] + L-Leucine [cytoplasm] <-> L-Arginine [cytoplasm] + L-Leucine [extracellular space] | several | - | SLC7A9 | -
r2018: Amino Acid-Polyamine-Organocation (APC) TCDB:2.A.3.8.15 | L-Arginine [extracellular space] + L-Proline [cytoplasm] <-> L-Arginine [cytoplasm] + L-Proline [extracellular space] | several | - | SLC7A9 | -
r2019: Amino Acid-Polyamine-Organocation (APC) TCDB:2.A.3.8.15 | L-Asparagine [cytoplasm] + L-Arginine [extracellular space] <-> L-Asparagine [extracellular space] + L-Arginine [cytoplasm] | several | - | SLC7A9 | -
r2020: Amino Acid-Polyamine-Organocation (APC) TCDB:2.A.3.8.15 | L-Arginine [extracellular space] + L-Valine [cytoplasm] <-> L-Arginine [cytoplasm] + L-Valine [extracellular space] | several | - | SLC7A9 | -
r2021: Amino Acid-Polyamine-Organocation (APC) TCDB:2.A.3.8.15 | L-Threonine [cytoplasm] + L-Arginine [extracellular space] <-> L-Threonine [extracellular space] + L-Arginine [cytoplasm] | several | - | SLC7A9 | -
r2022: Amino Acid-Polyamine-Organocation (APC) TCDB:2.A.3.8.15 | L-Arginine [extracellular space] + L-Homoserine [cytoplasm] <-> L-Arginine [cytoplasm] + L-Homoserine [extracellular space] | several | - | SLC7A9 | -
r2023: Amino Acid-Polyamine-Organocation (APC) TCDB:2.A.3.8.15 | L-Arginine [extracellular space] + L-Isoleucine [cytoplasm] <-> L-Arginine [cytoplasm] + L-Isoleucine [extracellular space] | several | - | SLC7A9 | -
GLNyLATthc: Transport of Glutamine by y+LAT1 or y+LAT2 with co-transporter of h in small intestine and kidney | H+ [extracellular space] + L-Glutamine [extracellular space] + L-Arginine [cytoplasm] <-> H+ [cytoplasm] + L-Glutamine [cytoplasm] + L-Arginine [extracellular space] | several | - | (SLC3A2 and SLC7A6) or (SLC7A7 and SLC3A2) | -
HISyLATtc: Transport of L-Histidine by y+LAT1 or y+LAT2 transporters in small intestine and kidney | Sodium [extracellular space] + L-Arginine [cytoplasm] + L-Histidine [extracellular space] <-> Sodium [cytoplasm] + L-Arginine [extracellular space] + L-Histidine [cytoplasm] | several | - | (SLC3A2 and SLC7A6) or (SLC7A7 and SLC3A2) | -
HISyLATthc: Transport of Histidine by y+LAT1 or y+LAT2 with co-transporter of h in small intestine and kidney | H+ [extracellular space] + L-Arginine [cytoplasm] + L-Histidine [extracellular space] <-> H+ [cytoplasm] + L-Arginine [extracellular space] + L-Histidine [cytoplasm] | several | - | (SLC3A2 and SLC7A6) or (SLC7A7 and SLC3A2) | -
LEUyLAThtc: Transport of Leucine by y+LAT1 or y+LAT2 with co-transporter of h in small intestine and kidney | H+ [extracellular space] + L-Arginine [cytoplasm] + L-Leucine [extracellular space] <-> H+ [cytoplasm] + L-Arginine [extracellular space] + L-Leucine [cytoplasm] | several | - | (SLC3A2 and SLC7A6) or (SLC7A7 and SLC3A2) | -
METyLATthc: Transport of Methionine by y+LAT1 or y+LAT2 with co-transporter of h in small intestine and kidney | H+ [extracellular space] + L-Arginine [cytoplasm] + L-Methionine [extracellular space] <-> H+ [cytoplasm] + L-Arginine [extracellular space] + L-Methionine [cytoplasm] | several | - | (SLC3A2 and SLC7A6) or (SLC7A7 and SLC3A2) | -
PHEyLATthc: Transport of Phenylalanine by y+LAT1 or y+LAT2 with co-transporter of h in small intestine and kidney | H+ [extracellular space] + L-Arginine [cytoplasm] + L-Phenylalanine [extracellular space] <-> H+ [cytoplasm] + L-Arginine [extracellular space] + L-Phenylalanine [cytoplasm] | several | - | (SLC3A2 and SLC7A6) or (SLC7A7 and SLC3A2) | -
ARGB0AT3tc: Arginine Transport by B0At3 | Sodium [extracellular space] + L-Arginine [extracellular space] + Chloride [extracellular space] <-> Sodium [cytoplasm] + L-Arginine [cytoplasm] + Chloride [cytoplasm] | several | - | SLC6A18 and CLTRN | -
ARGtD | L-Arginine [extracellular space] <-> L-Arginine [cytoplasm] | several | - | SLC7A1 or SLC7A2 or SLC7A3 | -
r1667 | Ornithine [cytoplasm] + L-Arginine [extracellular space] <-> L-Arginine [cytoplasm] + Ornithine [extracellular space] | several | - | SLC7A6 | -
PTRCARGte: Putrescine Export via Putrescine/Arginine Exchanger | L-Arginine [extracellular space] + Putrescine [cytoplasm] <-> L-Arginine [cytoplasm] + Putrescine [extracellular space] | several | - | SLC3A2 and SLC7A7 | -
ARGN1ASPMDte: Transport by Y+Lat-2 into Extracellular Space | L-Arginine [extracellular space] + N1-Acetylspermidine [cytoplasm] <-> L-Arginine [cytoplasm] + N1-Acetylspermidine [extracellular space] | several | - | SLC7A6 and SLC3A2 | -
PTCRTD | Putrescine [extracellular space] <-> Putrescine [cytoplasm] | several | - | - | -
ORNtiDF | Ornithine [extracellular space] <-> Ornithine [cytoplasm] | several | - | SLC7A2 or SLC7A1 or SLC7A3 | -
r0946: Amino Acid-Polyamine-Organocation (APC) TCDB:2.A.3.8.15 | L-Citrulline [cytoplasm] + Ornithine [extracellular space] <-> Ornithine [cytoplasm] + L-Citrulline [extracellular space] | several | - | SLC7A9 | -
r0817: Amino Acid-Polyamine-Organocation (APC) TCDB:2.A.3.3.2 | L-Citrulline [cytoplasm] <-> L-Citrulline [extracellular space] | several | - | SLC7A2 | -
r1666: Y+LAT2 Utilized transport | L-Lysine [extracellular space] + L-Citrulline [cytoplasm] <-> L-Lysine [cytoplasm] + L-Citrulline [extracellular space] | several | - | SLC7A6 | -
r1671: Y+LAT2 Utilized transport | L-Citrulline [cytoplasm] + L-Histidine [extracellular space] <-> L-Histidine [cytoplasm] + L-Citrulline [extracellular space] | several | - | SLC7A6 | -
r1916: Y+LAT2 Utilized transport | Sodium [extracellular space] + Glycine [extracellular space] + L-Citrulline [cytoplasm] <-> Sodium [cytoplasm] + Glycine [cytoplasm] + L-Citrulline [extracellular space] | several | - | SLC7A6 | -
r1926: Y+LAT2 Utilized transport | Sodium [extracellular space] + L-Glutamine [extracellular space] + L-Citrulline [cytoplasm] <-> Sodium [cytoplasm] + L-Glutamine [cytoplasm] + L-Citrulline [extracellular space] | several | - | SLC7A6 | -
r1931: Y+LAT2 Utilized transport | Sodium [extracellular space] + L-Serine [extracellular space] + L-Citrulline [cytoplasm] <-> Sodium [cytoplasm] + L-Serine [cytoplasm] + L-Citrulline [extracellular space] | several | - | SLC7A6 | -
r1936: Y+LAT2 Utilized transport | Sodium [extracellular space] + L-Citrulline [cytoplasm] + L-Methionine [extracellular space] <-> Sodium [cytoplasm] + L-Methionine [cytoplasm] + L-Citrulline [extracellular space] | several | - | SLC7A6 | -
r1941: Y+LAT2 Utilized transport | Sodium [extracellular space] + L-Citrulline [cytoplasm] + L-Tryptophan [extracellular space] <-> Sodium [cytoplasm] + L-Tryptophan [cytoplasm] + L-Citrulline [extracellular space] | several | - | SLC7A6 | -
r1946: Y+LAT2 Utilized transport | Sodium [extracellular space] + L-Citrulline [cytoplasm] + L-Phenylalanine [extracellular space] <-> Sodium [cytoplasm] + L-Phenylalanine [cytoplasm] + L-Citrulline [extracellular space] | several | - | SLC7A6 | -
r1951: Y+LAT2 Utilized transport | Sodium [extracellular space] + L-Citrulline [cytoplasm] + L-Tyrosine [extracellular space] <-> Sodium [cytoplasm] + L-Tyrosine [cytoplasm] + L-Citrulline [extracellular space] | several | - | SLC7A6 | -
r1956: Y+LAT2 Utilized transport | Sodium [extracellular space] + L-Cysteine [extracellular space] + L-Citrulline [cytoplasm] <-> Sodium [cytoplasm] + L-Cysteine [cytoplasm] + L-Citrulline [extracellular space] | several | - | SLC7A6 | -
r1961: Y+LAT2 Utilized transport | Sodium [extracellular space] + L-Citrulline [cytoplasm] + L-Leucine [extracellular space] <-> Sodium [cytoplasm] + L-Leucine [cytoplasm] + L-Citrulline [extracellular space] | several | - | SLC7A6 | -
r1966: Y+LAT2 Utilized transport | Sodium [extracellular space] + L-Citrulline [cytoplasm] + L-Proline [extracellular space] <-> Sodium [cytoplasm] + L-Proline [cytoplasm] + L-Citrulline [extracellular space] | several | - | SLC7A6 | -
r1971: Y+LAT2 Utilized transport | Sodium [extracellular space] + L-Asparagine [extracellular space] + L-Citrulline [cytoplasm] <-> Sodium [cytoplasm] + L-Asparagine [cytoplasm] + L-Citrulline [extracellular space] | several | - | SLC7A6 | -
ASNCYSNaEx: L-cysteine/L-asparagine Na-dependent exchange (Asn-L in) | Sodium [extracellular space] + L-Asparagine [extracellular space] + L-Cysteine [cytoplasm] <-> Sodium [cytoplasm] + L-Asparagine [cytoplasm] + L-Cysteine [extracellular space] | several | - | SLC1A5 | -
ASNGLNNaEx: L-glutamine/L-asparagine Na-dependent exchange (Asn-L in) | Sodium [extracellular space] + L-Asparagine [extracellular space] + L-Glutamine [cytoplasm] <-> Sodium [cytoplasm] + L-Asparagine [cytoplasm] + L-Glutamine [extracellular space] | several | - | SLC1A5 | -
ASNSERNaEx: L-serine/L-asparagine Na-dependent exchange (Asn-L in) | Sodium [extracellular space] + L-Asparagine [extracellular space] + L-Serine [cytoplasm] <-> Sodium [cytoplasm] + L-Asparagine [cytoplasm] + L-Serine [extracellular space] | several | - | SLC1A5 | -
ASNt4: L-asparagine transport in via sodium symport | Sodium [extracellular space] + L-Asparagine [extracellular space] <-> Sodium [cytoplasm] + L-Asparagine [cytoplasm] | several | - | SLC38A1 or SLC6A14 or SLC38A2 or SLC38A4 or (SLC6A19 and CLTRN) or (SLC6A19 and ACE2) | -
ASNTHRNaEx: L-threonine/L-asparagine Na-dependent exchange (Asn-L in) | Sodium [extracellular space] + L-Asparagine [extracellular space] + L-Threonine [cytoplasm] <-> Sodium [cytoplasm] + L-Asparagine [cytoplasm] + L-Threonine [extracellular space] | several | - | SLC1A5 | -
ASNtN1: Asparagine transport (Na, H coupled) | H+ [cytoplasm] + 2 Sodium [extracellular space] + L-Asparagine [extracellular space] <-> H+ [extracellular space] + 2 Sodium [cytoplasm] + L-Asparagine [cytoplasm] | several | - | SLC38A5 or SLC38A3 | -
CYSASNNaEx: L-cysteine/L-asparagine Na-dependent exchange (Cys-L in) | Sodium [extracellular space] + L-Asparagine [cytoplasm] + L-Cysteine [extracellular space] <-> Sodium [cytoplasm] + L-Asparagine [extracellular space] + L-Cysteine [cytoplasm] | several | - | SLC1A5 | -
GLNASNNaEx: L-glutamine/L-asparagine Na-dependent exchange (Gln-L in) | Sodium [extracellular space] + L-Asparagine [cytoplasm] + L-Glutamine [extracellular space] <-> Sodium [cytoplasm] + L-Asparagine [extracellular space] + L-Glutamine [cytoplasm] | several | - | SLC1A5 | -
SERASNNaEx: L-serine/L-asparagine Na-dependent exchange (Ser-L in) | Sodium [extracellular space] + L-Asparagine [cytoplasm] + L-Serine [extracellular space] <-> Sodium [cytoplasm] + L-Asparagine [extracellular space] + L-Serine [cytoplasm] | several | - | SLC1A5 | -
THRASNNaEx: L-threonine/L-asparagine Na-dependent exchange (Thr-L in) | Sodium [extracellular space] + L-Asparagine [cytoplasm] + L-Threonine [extracellular space] <-> Sodium [cytoplasm] + L-Asparagine [extracellular space] + L-Threonine [cytoplasm] | several | - | SLC1A5 | -
r1553: Amino Acid-Polyamine-Organocation (APC) TCDB:2.A.3.8.1 | L-Asparagine [cytoplasm] + Glycine [extracellular space] <-> L-Asparagine [extracellular space] + Glycine [cytoplasm] | several | - | SLC7A5 | -
r1580: Amino Acid-Polyamine-Organocation (APC) TCDB:2.A.3.8.1 | L-Asparagine [cytoplasm] + L-Glutamine [extracellular space] <-> L-Asparagine [extracellular space] + L-Glutamine [cytoplasm] | several | - | SLC7A5 | -
r1592: Amino Acid-Polyamine-Organocation (APC) TCDB:2.A.3.8.1 | L-Asparagine [cytoplasm] + L-Serine [extracellular space] <-> L-Asparagine [extracellular space] + L-Serine [cytoplasm] | several | - | SLC7A5 | -
r1603: Amino Acid-Polyamine-Organocation (APC) TCDB:2.A.3.8.1 | L-Asparagine [cytoplasm] + L-Methionine [extracellular space] <-> L-Asparagine [extracellular space] + L-Methionine [cytoplasm] | several | - | SLC7A5 | -
r1613: Amino Acid-Polyamine-Organocation (APC) TCDB:2.A.3.8.1 | L-Asparagine [cytoplasm] + L-Tryptophan [extracellular space] <-> L-Asparagine [extracellular space] + L-Tryptophan [cytoplasm] | several | - | SLC7A5 | -
r1622 | L-Asparagine [cytoplasm] + L-Phenylalanine [extracellular space] <-> L-Asparagine [extracellular space] + L-Phenylalanine [cytoplasm] | several | - | SLC7A5 | -
r1630: Amino Acid-Polyamine-Organocation (APC) TCDB:2.A.3.8.1 | L-Asparagine [cytoplasm] + L-Tyrosine [extracellular space] <-> L-Asparagine [extracellular space] + L-Tyrosine [cytoplasm] | several | - | SLC7A5 | -